AGORA2 Campylobacter coli 1948: Others
Organism: Campylobacter coli 1948
3 reactions and 4 genes.

1. NADPH protein-disulfide oxidoreductase (PRODTHLOX)
   NADP+ + Protein dithiol ⇌ H+ + NADPH + Protein disulfide  (cytosol)
   Genes: CCO61_RS05000
   MetaNetX MNXR7442

2. triphosphoribosyl-dephospho-CoA synthase (TPRDPCOAS)
   ATP + Dephospho-CoA + H+ ⇌ Adenine + 2-(5-triphosphoribosyl)-3-dephospho-CoA  (cytosol)
   Genes: CCO61_RS05670 or WP_002786098.1

3. Peptide-methionine thioredoxin-disulfide S-oxidoreductase (TRDOXOX)
   H2O + Peptide-L-methionine + Oxidized thioredoxin ⇌ Peptide-L-methionine (R)-S-oxide + Reduced thioredoxin  (cytosol)
   Genes: CCO61_RS01020
   MetaNetX MNXR85179

Genes: CCO61_RS05000, CCO61_RS05670, WP_002786098.1, CCO61_RS01020